One subsystem of StreptococcusEquinus.mdl (vicru93/Community-scale-metabolic-modelling-in-AD), a genome-scale metabolic model of an organism or community that the file does not name: 40 reactions and 107 genes.
The model file names no subsystems; reactions are grouped by the subsystem or pathway that their identifiers have in BiGG, VMH, KEGG or MetaCyc, so a group may be only a fragment of its pathway.

1. L-methionine R-oxide transport via ABC system
   H2O [cytosol] + ATP [cytosol] + L-methionine R-oxide [extracellular space] => ADP [cytosol] + Phosphate [cytosol] + H+ [cytosol] + L-methionine R-oxide [cytosol]
   Genes: REF_streptococcus_equinus_RAST.CDS.1125_mRNA and REF_streptococcus_equinus_RAST.CDS.1123_mRNA and REF_streptococcus_equinus_RAST.CDS.1123 and REF_streptococcus_equinus_RAST.CDS.1125
   MetaNetX MNXR101487

2. Lead (Pb+2) ABC transporter
   H2O [cytosol] + ATP [cytosol] + Pb [cytosol] => ADP [cytosol] + Phosphate [cytosol] + H+ [cytosol] + Pb [extracellular space]
   Genes: REF_streptococcus_equinus_RAST.CDS.408 and REF_streptococcus_equinus_RAST.CDS.109
   MetaNetX MNXR136339

3. salicin transport via PEP:Pyr PTS
   Phosphoenolpyruvate [cytosol] + Salicin [extracellular space] <=> Pyruvate [cytosol] + Salicin-6P [cytosol]
   Genes: REF_streptococcus_equinus_RAST.CDS.467 and REF_streptococcus_equinus_RAST.CDS.467_mRNA
   MetaNetX MNXR104266

4. D-glucosamine transport via PEP:Pyr PTS
   Phosphoenolpyruvate [cytosol] + GLUM [extracellular space] <=> Pyruvate [cytosol] + D-Glucosamine phosphate [cytosol]
   Genes: REF_streptococcus_equinus_RAST.CDS.467 and REF_streptococcus_equinus_RAST.CDS.467_mRNA
   MetaNetX MNXR100034

5. mannitol transport via PEP:Pyr PTS
   Phosphoenolpyruvate [cytosol] + D-Mannitol [extracellular space] <=> Pyruvate [cytosol] + D-mannitol-1-phosphate [cytosol]
   Genes: REF_streptococcus_equinus_RAST.CDS.467 and REF_streptococcus_equinus_RAST.CDS.467_mRNA
   MetaNetX MNXR101677

6. Galactitol transport via PEP:Pyr PTS
   Phosphoenolpyruvate [cytosol] + Dulcose [extracellular space] <=> Pyruvate [cytosol] + Galactitol 1-phosphate [cytosol]
   Genes: REF_streptococcus_equinus_RAST.CDS.467 and REF_streptococcus_equinus_RAST.CDS.467_mRNA
   MetaNetX MNXR100018

7. N-Acetyl-D-glucosamine transport via PEP:Pyr PTS
   Phosphoenolpyruvate [cytosol] + N-Acetyl-D-glucosamine [extracellular space] <=> Pyruvate [cytosol] + N-Acetyl-D-glucosamine 6-phosphate [cytosol]
   Genes: REF_streptococcus_equinus_RAST.CDS.467 and REF_streptococcus_equinus_RAST.CDS.467_mRNA
   MetaNetX MNXR95253

8. Lactose transport via PEP:Pyr PTS
   Phosphoenolpyruvate [cytosol] + LACT [extracellular space] <=> Pyruvate [cytosol] + Lactose-6-phosphate [cytosol]
   Genes: REF_streptococcus_equinus_RAST.CDS.204 and REF_streptococcus_equinus_RAST.CDS.204_mRNA and REF_streptococcus_equinus_RAST.CDS.203
   MetaNetX MNXR101001

9. D-mannose transport via PEP:Pyr PTS
   Phosphoenolpyruvate [cytosol] + D-Mannose [extracellular space] <=> Pyruvate [cytosol] + D-mannose-6-phosphate [cytosol]
   Genes: REF_streptococcus_equinus_RAST.CDS.279 and REF_streptococcus_equinus_RAST.CDS.139 and REF_streptococcus_equinus_RAST.CDS.278_mRNA and REF_streptococcus_equinus_RAST.CDS.279_mRNA and REF_streptococcus_equinus_RAST.CDS.138 and REF_streptococcus_equinus_RAST.CDS.277 and REF_streptococcus_equinus_RAST.CDS.467 and REF_streptococcus_equinus_RAST.CDS.137 and REF_streptococcus_equinus_RAST.CDS.280 and REF_streptococcus_equinus_RAST.CDS.138_mRNA and REF_streptococcus_equinus_RAST.CDS.139_mRNA and REF_streptococcus_equinus_RAST.CDS.467_mRNA and REF_streptococcus_equinus_RAST.CDS.278 and REF_streptococcus_equinus_RAST.CDS.277_mRNA and REF_streptococcus_equinus_RAST.CDS.280_mRNA
   MetaNetX MNXR138580

10. nonpolar-amino-acid-transporting ATPase, EC 3.6.3.22
   H2O [cytosol] + ATP [cytosol] + L-Leucine [extracellular space] => ADP [cytosol] + Phosphate [cytosol] + H+ [cytosol] + L-Leucine [cytosol]
   Genes: REF_streptococcus_equinus_RAST.CDS.1200 and REF_streptococcus_equinus_RAST.CDS.1202_mRNA and REF_streptococcus_equinus_RAST.CDS.1201 and REF_streptococcus_equinus_RAST.CDS.1198_mRNA and REF_streptococcus_equinus_RAST.CDS.1200_mRNA and REF_streptococcus_equinus_RAST.CDS.1202 and REF_streptococcus_equinus_RAST.CDS.1201_mRNA and REF_streptococcus_equinus_RAST.CDS.1199 and REF_streptococcus_equinus_RAST.CDS.1199_mRNA and REF_streptococcus_equinus_RAST.CDS.1198
   MetaNetX MNXR101054

11. phosphate-transporting ATPase, EC 3.6.3.27, 7.3.2.1
   H2O [cytosol] + ATP [cytosol] + Phosphate [extracellular space] => ADP [cytosol] + 2 Phosphate [cytosol] + H+ [cytosol]
   Genes: (REF_streptococcus_equinus_RAST.CDS.1663_mRNA and REF_streptococcus_equinus_RAST.CDS.1659 and REF_streptococcus_equinus_RAST.CDS.1661 and REF_streptococcus_equinus_RAST.CDS.1662_mRNA and REF_streptococcus_equinus_RAST.CDS.1661_mRNA and REF_streptococcus_equinus_RAST.CDS.1663 and REF_streptococcus_equinus_RAST.CDS.1660 and REF_streptococcus_equinus_RAST.CDS.1662 and REF_streptococcus_equinus_RAST.CDS.1660_mRNA and REF_streptococcus_equinus_RAST.CDS.1659_mRNA) or (REF_streptococcus_equinus_RAST.CDS.1173 and REF_streptococcus_equinus_RAST.CDS.1218_mRNA and REF_streptococcus_equinus_RAST.CDS.94_mRNA and REF_streptococcus_equinus_RAST.CDS.341_mRNA and REF_streptococcus_equinus_RAST.CDS.94 and REF_streptococcus_equinus_RAST.CDS.255_mRNA and REF_streptococcus_equinus_RAST.CDS.1643 and REF_streptococcus_equinus_RAST.CDS.654_mRNA and REF_streptococcus_equinus_RAST.CDS.654 and REF_streptococcus_equinus_RAST.CDS.583 and REF_streptococcus_equinus_RAST.CDS.583_mRNA and REF_streptococcus_equinus_RAST.CDS.1218 and REF_streptococcus_equinus_RAST.CDS.1173_mRNA and REF_streptococcus_equinus_RAST.CDS.255 and REF_streptococcus_equinus_RAST.CDS.341 and REF_streptococcus_equinus_RAST.CDS.1643_mRNA and REF_streptococcus_equinus_RAST.CDS.1708 and REF_streptococcus_equinus_RAST.CDS.1708_mRNA)
   MetaNetX MNXR102870

12. ferrichrome transport via ABC system
   H2O [cytosol] + ATP [cytosol] + Ferrichrome [extracellular space] => ADP [cytosol] + Phosphate [cytosol] + H+ [cytosol] + Ferrichrome [cytosol]
   Genes: REF_streptococcus_equinus_RAST.CDS.1184_mRNA and REF_streptococcus_equinus_RAST.CDS.1184
   MetaNetX MNXR99535

13. D-methionine transport via ABC system, EC 7.4.2.j
   H2O [cytosol] + ATP [cytosol] + D-Methionine [extracellular space] => ADP [cytosol] + Phosphate [cytosol] + H+ [cytosol] + D-Methionine [cytosol]
   Genes: REF_streptococcus_equinus_RAST.CDS.1125_mRNA and REF_streptococcus_equinus_RAST.CDS.1123_mRNA and REF_streptococcus_equinus_RAST.CDS.1123 and REF_streptococcus_equinus_RAST.CDS.1125
   MetaNetX MNXR101472

14. Gly-Cys ABC transporters, EC 3.A.1.5.-
   H2O [cytosol] + ATP [cytosol] + Gly-Cys [extracellular space] => ADP [cytosol] + Phosphate [cytosol] + H+ [cytosol] + Gly-Cys [cytosol]
   Genes: REF_streptococcus_equinus_RAST.CDS.2 and REF_streptococcus_equinus_RAST.CDS.1
   MetaNetX MNXR137158

15. putrescine transport via ABC system, EC 3.6.3.31
   H2O [cytosol] + ATP [cytosol] + Putrescine [extracellular space] => ADP [cytosol] + Phosphate [cytosol] + H+ [cytosol] + Putrescine [cytosol]
   Genes: REF_streptococcus_equinus_RAST.CDS.1606_mRNA and REF_streptococcus_equinus_RAST.CDS.1605 and REF_streptococcus_equinus_RAST.CDS.1603_mRNA and REF_streptococcus_equinus_RAST.CDS.1606 and REF_streptococcus_equinus_RAST.CDS.1604_mRNA and REF_streptococcus_equinus_RAST.CDS.1603 and REF_streptococcus_equinus_RAST.CDS.1605_mRNA and REF_streptococcus_equinus_RAST.CDS.1604
   MetaNetX MNXR103338

16. riboflavin transport in via proton symport
   H+ [extracellular space] + Riboflavin [extracellular space] <=> H+ [cytosol] + Riboflavin [cytosol]
   Genes: REF_streptococcus_equinus_RAST.CDS.1169_mRNA and REF_streptococcus_equinus_RAST.CDS.1169
   MetaNetX MNXR104030

17. ATP phosphohydrolase (polar-amino-acid-importing), EC 3.6.3.21
   H2O [cytosol] + ATP [cytosol] + L-Cysteine [extracellular space] => ADP [cytosol] + Phosphate [cytosol] + H+ [cytosol] + L-Cysteine [cytosol]
   Genes: REF_streptococcus_equinus_RAST.CDS.1122_mRNA and REF_streptococcus_equinus_RAST.CDS.82_mRNA and REF_streptococcus_equinus_RAST.CDS.82 and REF_streptococcus_equinus_RAST.CDS.1120 and REF_streptococcus_equinus_RAST.CDS.1120_mRNA and REF_streptococcus_equinus_RAST.CDS.81_mRNA and REF_streptococcus_equinus_RAST.CDS.1122 and REF_streptococcus_equinus_RAST.CDS.81
   MetaNetX MNXR97025

18. Maltose-ABC transport, EC 3.6.3.18, 3.6.3.19
   H2O [cytosol] + ATP [cytosol] + Maltose [extracellular space] => ADP [cytosol] + Phosphate [cytosol] + H+ [cytosol] + Maltose [cytosol]
   Genes: REF_streptococcus_equinus_RAST.CDS.1447_mRNA and REF_streptococcus_equinus_RAST.CDS.1446_mRNA and REF_streptococcus_equinus_RAST.CDS.1447 and REF_streptococcus_equinus_RAST.CDS.1446 and REF_streptococcus_equinus_RAST.CDS.1445_mRNA and REF_streptococcus_equinus_RAST.CDS.1445

19. Glycine betaine transport via ABC system, EC 3.A.1.12.-
   H2O [cytosol] + ATP [cytosol] + BET [extracellular space] => ADP [cytosol] + Phosphate [cytosol] + H+ [cytosol] + BET [cytosol]
   Genes: REF_streptococcus_equinus_RAST.CDS.1557
   MetaNetX MNXR100314

20. nonpolar-amino-acid-transporting ATPase, EC 3.6.3.22
   H2O [cytosol] + ATP [cytosol] + L-Proline [extracellular space] => ADP [cytosol] + Phosphate [cytosol] + H+ [cytosol] + L-Proline [cytosol]
   Genes: REF_streptococcus_equinus_RAST.CDS.1557
   MetaNetX MNXR103210

21. manganese transport in via proton symport, EC 2.A.55.-.-
   Mn2+ [extracellular space] + H+ [extracellular space] => Mn2+ [cytosol] + H+ [cytosol]
   Genes: REF_streptococcus_equinus_RAST.CDS.353_mRNA and REF_streptococcus_equinus_RAST.CDS.353
   MetaNetX MNXR101681

22. L-methionine S-oxide transport via ABC system
   H2O [cytosol] + ATP [cytosol] + L-Methionine S-oxide [extracellular space] => ADP [cytosol] + Phosphate [cytosol] + H+ [cytosol] + L-Methionine S-oxide [cytosol]
   Genes: REF_streptococcus_equinus_RAST.CDS.1125_mRNA and REF_streptococcus_equinus_RAST.CDS.1123_mRNA and REF_streptococcus_equinus_RAST.CDS.1123 and REF_streptococcus_equinus_RAST.CDS.1125
   MetaNetX MNXR101482

23. phosphate transport in/out via three Na+ symporter, EC 2.A.58.-.-
   Phosphate [extracellular space] + 3 Na+ [extracellular space] => Phosphate [cytosol] + 3 Na+ [cytosol]
   Genes: REF_streptococcus_equinus_RAST.CDS.101 and REF_streptococcus_equinus_RAST.CDS.101_mRNA
   MetaNetX MNXR102874

24. sulfate transport in via proton symport, EC 2.A.53.-.-
   Sulfate [extracellular space] + H+ [extracellular space] <=> Sulfate [cytosol] + H+ [cytosol]
   Genes: REF_streptococcus_equinus_RAST.CDS.1433_mRNA and REF_streptococcus_equinus_RAST.CDS.1433
   MetaNetX MNXR104466

25. nonpolar-amino-acid-transporting ATPase, EC 3.6.3.22
   H2O [cytosol] + ATP [cytosol] + L-Isoleucine [extracellular space] => ADP [cytosol] + Phosphate [cytosol] + H+ [cytosol] + L-Isoleucine [cytosol]
   Genes: REF_streptococcus_equinus_RAST.CDS.1200 and REF_streptococcus_equinus_RAST.CDS.1202_mRNA and REF_streptococcus_equinus_RAST.CDS.1201 and REF_streptococcus_equinus_RAST.CDS.1198_mRNA and REF_streptococcus_equinus_RAST.CDS.1200_mRNA and REF_streptococcus_equinus_RAST.CDS.1202 and REF_streptococcus_equinus_RAST.CDS.1201_mRNA and REF_streptococcus_equinus_RAST.CDS.1199 and REF_streptococcus_equinus_RAST.CDS.1199_mRNA and REF_streptococcus_equinus_RAST.CDS.1198
   MetaNetX MNXR100821

26. Biotin ABC transporter
   H2O [cytosol] + ATP [cytosol] + BIOT [extracellular space] => ADP [cytosol] + Phosphate [cytosol] + H+ [cytosol] + BIOT [cytosol]
   Genes: REF_streptococcus_equinus_RAST.CDS.923 and REF_streptococcus_equinus_RAST.CDS.923_mRNA
   MetaNetX MNXR134811

27. Uracil permease, EC 2.A.40.-.-
   H+ [extracellular space] + Uracil [extracellular space] <=> H+ [cytosol] + Uracil [cytosol]
   Genes: REF_streptococcus_equinus_RAST.CDS.1505 or REF_streptococcus_equinus_RAST.CDS.1505
   MetaNetX MNXR105148

28. ATP phosphohydrolase (polar-amino-acid-importing), EC 7.4.2.1, 3.6.3.21
   H2O [cytosol] + ATP [cytosol] + L-Glutamine [extracellular space] => ADP [cytosol] + Phosphate [cytosol] + L-Glutamine [cytosol] + H+ [cytosol]
   Genes: REF_streptococcus_equinus_RAST.CDS.1566 and REF_streptococcus_equinus_RAST.CDS.1441_mRNA and REF_streptococcus_equinus_RAST.CDS.1566_mRNA and REF_streptococcus_equinus_RAST.CDS.1442 and REF_streptococcus_equinus_RAST.CDS.1441
   MetaNetX MNXR100258

29. nonpolar-amino-acid-transporting ATPase, EC 3.6.3.22
   H2O [cytosol] + ATP [cytosol] + L-Valine [extracellular space] => ADP [cytosol] + Phosphate [cytosol] + H+ [cytosol] + L-Valine [cytosol]
   Genes: REF_streptococcus_equinus_RAST.CDS.1200 and REF_streptococcus_equinus_RAST.CDS.1202_mRNA and REF_streptococcus_equinus_RAST.CDS.1201 and REF_streptococcus_equinus_RAST.CDS.1198_mRNA and REF_streptococcus_equinus_RAST.CDS.1200_mRNA and REF_streptococcus_equinus_RAST.CDS.1202 and REF_streptococcus_equinus_RAST.CDS.1201_mRNA and REF_streptococcus_equinus_RAST.CDS.1199 and REF_streptococcus_equinus_RAST.CDS.1199_mRNA and REF_streptococcus_equinus_RAST.CDS.1198
   MetaNetX MNXR105187

30. Zn2+:proton symport
   Zn2+ [extracellular space] + H+ [extracellular space] <=> Zn2+ [cytosol] + H+ [cytosol]
   Genes: REF_streptococcus_equinus_RAST.CDS.1654 and REF_streptococcus_equinus_RAST.CDS.1654_mRNA

31. Tetrathionate transport in via proton symport
   H+ [extracellular space] + Tetrathionate [extracellular space] <=> H+ [cytosol] + Tetrathionate [cytosol]
   MetaNetX MNXR135015

32. formate transport in via proton symport
   Formate [extracellular space] + H+ [extracellular space] <=> Formate [cytosol] + H+ [cytosol]
   MetaNetX MNXR99621

33. ATP phosphohydrolase (ferric-ion-transporting), EC 3.6.3.30
   H2O [cytosol] + ATP [cytosol] + fe3 [extracellular space] => ADP [cytosol] + Phosphate [cytosol] + H+ [cytosol] + fe3 [cytosol]
   Rhea 12333; MetaNetX MNXR99525

34. (R,R)-butanediol transport
   BDOH [cytosol] <=> BDOH [extracellular space]
   MetaNetX MNXR136615

35. D-lactate transport via proton symport (periplasm)
   H+ [extracellular space] + D-Lactate [extracellular space] <=> H+ [cytosol] + D-Lactate [cytosol]
   MetaNetX MNXR97838

36. Monomethylamine symport
   H+ [extracellular space] + Methanamine [extracellular space] => Methanamine [cytosol] + H+ [cytosol]
   MetaNetX MNXR134993

37. Transport of dicarboxylates, extracellular, EC 2.A.56.-.-
   H+ [cytosol] + Fumarate [cytosol] => H+ [extracellular space] + Fumarate [extracellular space]
   MetaNetX MNXR99713

38. folate transport via proton simport
   H+ [extracellular space] + Folate [extracellular space] => H+ [cytosol] + Folate [cytosol]
   MetaNetX MNXR99612

39. Copper transport via ABC system
   H2O [cytosol] + ATP [cytosol] + Cu2+ [extracellular space] => ADP [cytosol] + Phosphate [cytosol] + Cu2+ [cytosol] + H+ [cytosol]
   Genes: REF_streptococcus_equinus_RAST.CDS.408 and REF_streptococcus_equinus_RAST.CDS.109
   MetaNetX MNXR96952

40. Copper-transporting ATPase, EC 3.6.3.4, 3.6.3.-
   H2O [cytosol] + ATP [cytosol] + Cu2+ [cytosol] => ADP [cytosol] + Phosphate [cytosol] + Cu2+ [extracellular space] + H+ [cytosol]
   Genes: REF_streptococcus_equinus_RAST.CDS.408 and REF_streptococcus_equinus_RAST.CDS.109
   MetaNetX MNXR96950

Subsystem: Transport